Amino sugar and nucleotide sugar metabolism in Parabacteroides merdae
Subsystem of 46503.2312 (emmamglass/PATHGENN), a genome-scale metabolic model of Parabacteroides merdae. It holds 18 reactions and 44 genes.
The model file names no subsystems; reactions are grouped by the subsystem or pathway that their identifiers have in BiGG, VMH, KEGG or MetaCyc, so a group may be only a fragment of its pathway.
The model names genes by KEGG entries, such as pgn:PGN_1197. These are probably homologs, not this organism's own genes.

- GLUM + ATP <=> D-Glucosamine phosphate + ADP + H+ in the cytosol. Atp:D-Glucosamine 6-Phosphotransferase (EC 2.7.1.1, 2.7.1.8), encoded by pgn:PGN_1197.
- H2O + D-Glucosamine phosphate <=> NH3 + 6-O-phosphonato-beta-D-fructofuranose in the cytosol. D-Glucosamine-6-Phosphate Aminohydrolase (Ketol Isomerizing) (EC 3.5.99.6), encoded by pdi:BDI_0238 or pdi:BDI_3568.
- N-Acetyl-D-glucosamine 6-phosphate + H2O <=> Acetate + D-Glucosamine phosphate in the cytosol. N-Acetyl-D-glucosamine-6-phosphate amidohydrolase (EC 3.5.1.25), encoded by pdi:BDI_0237 or pdi:BDI_0236.
- Chitobiose + H2O <=> 2 N-Acetyl-beta-D-glucosamine in the cytosol. chitobiose N-acetylglucosaminohydrolase (EC 3.2.1.52), encoded by pdi:BDI_0665 or ark:D6B99_12610 or aaxa:NCTC10138_00181 or pgs:CPT03_04360 or bcac:CGC64_08295 or bcel:BcellWH2_03673 or bcel:BcellWH2_01811 or pdi:BDI_1272 or parc:CI960_18855 or btho:Btheta7330_03308 or ssut:TL13_1157 or abra:BN85314460 or bxy:BXY_09320 or gdj:Gdia_1396 or bvu:BVU_0392 or tfo:BFO_0004 or run:DR864_15900 or ecog:FIV45_17100 or smb:smi_1537.
- N-Acetyl-beta-D-glucosamine <=> N-Acetyl-D-mannosamine in the cytosol. N-acetyl-D-glucosamine 2-epimerase (EC 5.1.3.8), encoded by pdi:BDI_2942.
- 5-acetamido-3,5-dideoxy-D-glycero-beta-D-galacto-non-2-ulopyranosonate <=> N-Acetyl-D-mannosamine + Pyruvate in the cytosol. N-Acetylneuraminate pyruvate-lyase (N-acetyl-D-mannosamine-forming) (EC 4.1.3.3), encoded by bzg:C4H11_13195 or ler:GNG29_17630 or pdi:BDI_2941.
- D-Glucosamine1-phosphate + Acetyl-CoA => CoA + H+ + N-Acetyl-D-glucosamine1-phosphate in the cytosol. Glucosamine-1-Phosphate N-Acetyltransferase (EC 2.3.1.157), encoded by gur:Gura_0122.
- N-Acetyl-D-glucosamine1-phosphate + UTP <=> UDP-N-acetylglucosamine + PPi in the cytosol. Udp-N-Acetylglucosamine Diphosphorylase (EC 2.7.7.23), encoded by gur:Gura_0122.
- UDP-N-acetylglucosamine <=> UDP-N-acetyl-D-mannosamine in the cytosol. UDP-N-acetyl-D-glucosamine 2-epimerase (EC 5.1.3.14), encoded by sfla:SPHFLASMR4Y_02426 or bcel:BcellWH2_00699 or bvu:BVU_0686 or tfo:BFO_1050.
- UDP-N-acetyl-D-mannosamine + H2O + 2 NAD <=> UDP-N-acetyl-D-mannosaminouronate + 2 NADH + 3 H+ in the cytosol. UDP-N-acetyl-D-mannosamine:NAD+ 1-oxidoreductase (EC 1.1.1.-, 1.1.1.336), encoded by bun:Bun01g_31180 or bvu:BVU_0700.
- UDP-N-acetylglucosamine => UDP-2-acetamido-2,6-dideoxy-beta-L-arabino-4-hexulose + H2O in the cytosol. Udp-N-Acetylglucosamine Hydro-Lyase (Inverting; Udp-2-Acetamido-2,6-Dideoxy-Beta-L-Arabino-Hexos-4-Ulose-Forming) (EC 4.2.1.115), encoded by parc:CI960_13490 or halp:DOS48_05285.
- UDP-N-acetylglucosamine + Phosphoenolpyruvate => UDP-N-acetylglucosamine enolpyruvate + Phosphate in the cytosol. Phosphoenolpyruvate:Udp-N-Acetyl-D-Glucosamine 1-Carboxyvinyl-Transferase (EC 2.5.1.7), encoded by pdi:BDI_0477.
- NADP + UDP-MurNAc <=> UDP-N-acetylglucosamine enolpyruvate + NADPH + H+ in the cytosol. UDP-N-acetylmuramate:NADP+ oxidoreductase (EC 1.1.1.158, 1.3.1.98), encoded by pdi:BDI_1148.
- UDP-MurNAc + NAD <=> NADH + H+ + UDP-N-acetylglucosamine enolpyruvate in the cytosol. UDP-N-acetylmuramate:NADP+ oxidoreductase (EC 1.1.1.158, 1.3.1.98), encoded by pdi:BDI_1148.
- UDP-L-Ara4FN + H+ + Undecaprenylphosphate <=> Undecaprenyl phosphate alpha-L-Ara4FN + UDP in the cytosol. Udp-4-Deoxy-4-Formamido-L-Arabinose:Undecaprenyl-Phosphate 4-Deoxy-4-Formamido-L-Arabinosyltransferase (EC 2.4.2.-, 2.7.8.30), encoded by dao:Desac_2864.
- UDP-N-acetyl-D-galactosamine + H2O + 2 NAD <=> UDP-N-acetyl-D-galactosaminuronic acid + 2 NADH + 3 H+ in the cytosol. rxn04703 (EC 1.1.1.-), encoded by grs:C7S20_17530 or toh:BCB71_10440.
- N-Acetylmannosamine 6-phosphate + H2O + Phosphoenolpyruvate => N-Acetylneuraminate 9-phosphate + Phosphate in the cytosol. Phosphoenolpyruvate:N-Acetyl-D-Mannosamine-6-Phosphate C-(1-Carboxyvinyl)Transferase (Phosphate-Hydrolysing, 2-Carboxy-2-Oxoethyl-Forming) (EC 2.5.1.56, 2.5.1.57), encoded by tav:G4V39_08720.
- 2-acetamido-3-O-[(1R)-1-carboxylatoethyl]-2-deoxy-6-O-phosphonato-beta-D-glucopyranose + H2O <=> D-Lactate + N-Acetyl-D-glucosamine 6-phosphate in the cytosol. N-Acetylmuramate 6-Phosphate Hydro-Lyase (N-Acetyl-D-Glucosamine 6-Phosphate Forming) (EC 4.2.1.126), encoded by bis:DXK01_002895.